PneurophiliaMK1 (maureencarey/paradigm), a genome-scale metabolic model of an organism or community that the file does not name: subsystems with one or two reactions
The model file names no subsystems; reactions are grouped by the subsystem or pathway that their identifiers have in BiGG, VMH, KEGG or MetaCyc, so a group may be only a fragment of its pathway.

Glutamate metabolism
- ATP + L-Glutamate + Ammonium → ADP + L-Glutamine + H+ + Phosphate in the cytoplasm. Glutamine synthetase (EC 6.3.1.2), encoded by M153_726000583-t31_1-p1.
- UDP-N-acetyl-D-galactosamine → Chitin monomer + H+ + UDP in the cytoplasm. Chitin synthase, encoded by M153_15700013990-t31_1-p1.

Biomass and maintenance functions
- ATP + H2O → ADP + H+ + Phosphate in the cytoplasm. Nucleoside-triphosphatase (ATP) (EC 3.6.3.29, 3.6.3.7, 3.6.3.27, 3.6.3.50, 3.6.3.23, 3.6.3.12, 3.6.3.15, 3.6.4.4, 3.6.3.2, 3.6.3.18, 3.6.3.21, 3.6.3.36, 3.6.3.6, 3.6.4.12, 3.6.3.42, 3.6.3.17, 3.6.4.9, 3.6.4.3, 3.6.3.54, 3.6.3.35, 3.6.3.24, 3.6.4.8, 3.6.3.26, 3.6.4.10, 3.6.3.49, 3.6.1.15, 3.6.3.20, 3.6.3.25, 3.6.3.32, 3.6.3.43, 3.6.3.5, 3.6.3.30, 3.6.1.5, 3.6.3.22, 3.6.3.11, 3.6.3.46, 3.6.1.3, 3.6.3.41, 3.6.3.47, 3.6.1.8, 3.6.3.16, 3.6.3.53, 3.6.3.1, 3.6.4.5, 3.6.3.37, 3.6.3.34, 3.6.3.48, 3.6.3.44, 3.6.4.2, 3.6.3.4, 3.6.4.1, 3.6.3.28, 3.6.3.3, 3.6.3.51, 3.6.3.19, 3.6.4.13, 3.6.3.33, 3.6.3.39, 3.6.4.11, 3.6.3.14, 3.6.4.7, 3.6.3.9, 3.6.3.40, 3.6.4.6, 3.6.3.52, 3.6.3.10, 3.6.3.31, 3.6.3.8, 3.6.3.38), encoded by M153_19600011630-t31_1-p1 or M153_213700093-t31_1-p1 or M153_35100001-t31_1-p1 or M153_3510005249-t31_1-p1 or M153_7950001396-t31_1-p1.
- ATP + H2O → ADP + H+ + Phosphate in the cytoplasm. ATP maintenance requirement (EC 3.6.3.29, 3.6.3.7, 3.6.3.27, 3.6.3.50, 3.6.3.23, 3.6.3.12, 3.6.3.15, 3.6.4.4, 3.6.3.2, 3.6.3.18, 3.6.3.21, 3.6.3.36, 3.6.3.6, 3.6.4.12, 3.6.3.42, 3.6.3.17, 3.6.4.9, 3.6.4.3, 3.6.3.54, 3.6.3.35, 3.6.3.24, 3.6.4.8, 3.6.3.26, 3.6.4.10, 3.6.3.49, 3.6.1.15, 3.6.3.20, 3.6.3.25, 3.6.3.32, 3.6.3.43, 3.6.3.5, 3.6.3.30, 3.6.1.5, 3.6.3.22, 3.6.3.11, 3.6.3.46, 3.6.1.3, 3.6.3.41, 3.6.3.47, 3.6.1.8, 3.6.3.16, 3.6.3.53, 3.6.3.1, 3.6.4.5, 3.6.3.37, 3.6.3.34, 3.6.3.48, 3.6.3.44, 3.6.4.2, 3.6.3.4, 3.6.4.1, 3.6.3.28, 3.6.3.3, 3.6.3.51, 3.6.3.19, 3.6.4.13, 3.6.3.33, 3.6.3.39, 3.6.4.11, 3.6.3.14, 3.6.4.7, 3.6.3.9, 3.6.3.40, 3.6.4.6, 3.6.3.52, 3.6.3.10, 3.6.3.31, 3.6.3.8, 3.6.3.38), no gene assigned.

Folate Metabolism
- H2O + 5,10-Methenyltetrahydrofolate → 5-Formyltetrahydrofolate + H+ in the cytoplasm. Tetrahydrofolate aminomethyltransferase (EC 2.1.2.10), encoded by M153_3268000477-t31_1-p1.

Aminosugars metabolism
- Acetyl-CoA + D-Glucosamine 6-phosphate → N-Acetyl-D-glucosamine 6-phosphate + CoA + H+ in the cytoplasm. N acetylglucosamine 6 phosphate synthase (EC 2.3.1.4), encoded by M153_11090002604-t31_1-p1.
- N-Acetyl-D-glucosamine 6-phosphate → N-Acetyl-D-glucosamine 1-phosphate in the cytoplasm. Phosphoacetylglucosamine mutase (EC 5.4.2.3), encoded by M153_23090002134-t31_1-p1.

Arabinose Metabolism
- D Arabinose + NADP+ → D Arabinono 1 4 lactone + H+ + NADPH in the cytoplasm. D arabinose 1 dehydrogenase  NADP (EC 1.1.1.117), encoded by M153_2100048694-t31_1-p1.
- D Arabinose + NAD+ → D Arabinono 1 4 lactone + H+ + NADH in the cytoplasm. ARAB1D1 (EC 1.1.1.116, 1.1.1.117), encoded by M153_2100048694-t31_1-p1.

Teichoic acid biosynthesis
- CTP + Glycerol 3-phosphate + H+ → CDPglycerol + Diphosphate in the cytoplasm. Glycerol-3-phosphate cytidylyltransferase (EC 2.7.7.39), encoded by M153_2740000635-t31_1-p1.

Gluconeogenesis
- H+ + Lipoamide + Pyruvate → S-Acetyldihydrolipoamide + CO2 in the cytoplasm. Pyruvate dehydrogenase (lipoamide) (EC 1.2.4.1), encoded by M153_2350009583-t31_1-p1.

Glycerolipid Synthesis
- CTP + H+ + Phosphatidic acid Hp specific → CDP-Diacylglycerol Hp specific + Diphosphate in the cytoplasm. DASYN HP (EC 2.7.7.41), encoded by M153_13780002107-t31_1-p1.

Drug metabolism - cytochrome P450
- H2O + Monoethylglycinexylidide → 2,6-Dimethylaniline + N-Ethylglycine + H+ in the extracellular. Monoethylglycinexylidide amidohydrolase (EC 3.1.1.1), encoded by M153_13480000801-t31_1-p1.
- H2O + Lidocaine → 2,6-Dimethylaniline + N,N-Diethylglycine + H+ in the extracellular. Lidocaine amidohydrolase (EC 3.1.1.1), encoded by M153_13480000801-t31_1-p1.

Lipids
- 0.01 1 2 diacyl sn glycerol 3 phosphate + CTP + H+ → 0.01 CDPdiacylglycerol B subtilis + Diphosphate in the cytoplasm. Phosphatidate cytidylyltransferase, encoded by M153_13780002107-t31_1-p1.

Membrane Lipid Metabolism
- Acetyl-CoA + ATP + Bicarbonate → ADP + H+ + Malonyl CoA C24H33N7O19P3S + Phosphate in the cytoplasm. Acetyl-CoA carboxylase (EC 6.4.1.2), encoded by M153_288920003-t31_1-p1 or M153_44890001475-t31_1-p1.

Purine and Pyrimidine Biosynthesis
- ATP + L-Glutamine + H2O + UTP → ADP + CTP + L-Glutamate + 2 H+ + Phosphate in the cytoplasm. CTP synthase (glutamine) (EC 6.3.4.2), encoded by M153_2460003419-t31_1-p1.
- Alpha-D-Ribose 5-phosphate + Uracil → H2O + Pseudouridine 5 phosphate C9H11N2O9P in the cytoplasm. YUMP synthetase, encoded by M153_1893300083-t31_1-p1 or M153_25900011123-t31_1-p1 or M153_666000567-t31_1-p1.

Tyrosine, Tryptophan, and Phenylalanine Metabolism
- 3-Dehydroquinate → 3-Dehydroshikimate + H2O in the cytoplasm. 3-dehydroquinate dehydratase, irreversible (EC 4.2.1.10), encoded by M153_21200012089-t31_1-p1.

ROS Detoxification
- 2 H+ + 2 Superoxide anion → Hydrogen peroxide + O2 in the cytoplasm. Superoxide dismutase (EC 1.15.1.1), encoded by M153_3200031050-t31_1-p1.

Cofactor and Prosthetic Group Metabolism
- Hydrogen peroxide + Reduced thioredoxin → 2 H2O + Oxidized thioredoxin in the cytoplasm. Hydrogen peroxide reductase (thioredoxin) (EC 1.11.1.16), encoded by M153_54830001324-t31_1-p1.

Pentose and glucuronate interconversions
- L-Arabinose + H+ + NADPH → L Arabinitol + NADP+ in the cytoplasm. Arabinose reductase (EC 1.1.1.2, 1.1.1.21), encoded by M153_2100048694-t31_1-p1.

Riboflavin metabolism
- 2 5 diamino 6 ribitylamino 4 3H pyrimidinone 5 phosphate + H2O + H+ → 5-Amino-6-(5'-phosphoribitylamino)uracil + Ammonium in the cytoplasm. 2 5 diamino 6 ribitylamino 4 3H  pyrimidinone 5  phosphate deaminase, encoded by M153_1960007616-t31_1-p1.

Nucleotides
- ATP + H+ + Sulfate → Adenosine 5'-phosphosulfate + Diphosphate in the cytoplasm. Sulfate adenylyltransferase (EC 2.7.7.4), encoded by M153_7190003529-t31_1-p1.

Xylose Metabolism
- H+ + NADPH + D-Xylose → NADP+ + Xylitol in the cytoplasm. Xylose reductase (EC 1.1.1.307, 1.1.1.21), encoded by M153_2100048694-t31_1-p1.

tRNA Metabolism
- L-Aspartate + ATP + TRNA Asn C10H17O10PR2 → AMP + L-Aspartyl-tRNA(Asn) + Diphosphate in the cytoplasm. Aspartyl-tRNA synthetase (Asn) (EC 6.1.1.12, 6.1.1.23), encoded by M153_9400015697-t31_1-p1.

Amino sugar and nucleotide sugar metabolism
- Beta-D-Fructose 6-phosphate + L-Glutamine → D-Glucosamine 6-phosphate + L-Glutamate in the cytoplasm. L-glutamine:D-fructose-6-phosphate isomerase (deaminating) (EC 2.6.1.16), encoded by M153_4970005531-t31_1-p1.

Carbohydrates and related molecules
- L-Arabinose + H+ + NADPH → L Arabinitol + NADP+ in the cytoplasm. Arabinose reductase (EC 1.1.1.2, 1.1.1.21), encoded by M153_2100048694-t31_1-p1.
- Formamide + H2O → Formate + Ammonium in the cytoplasm. FORAMD (EC 3.5.1.49), no gene assigned.

Threonine and Lysine Metabolism
- L-Allo-threonine + NADP+ → L-2-Amino-3-oxobutanoate + H+ + NADPH in the cytoplasm. L-allo-threonine dehydrogenase (EC 1.1.1.381), encoded by M153_8950002643-t31_1-p1.
- L-2-Amino-3-oxobutanoate + H+ → Aminoacetone + CO2 in the cytoplasm. L-2-amino-3-oxobutanoate decarboxylation (spontaneous) (EC 1.1.1.381), no gene assigned.

Complex Alcohol Metabolism
- 2 methylbutyraldehyde + H+ + NADPH → 2 methyl 1 butanol + NADP+ in the cytoplasm. Aldehyde dehydrogenase  2 methylbutanol  NADP (EC 1.1.1.2, 1.1.1.21), encoded by M153_2100048694-t31_1-p1.

GlycolysisGluconeogenesis
- ATP + D-Glucose → ADP + Beta D glucose 6 phosphate + H+ in the cytoplasm. Glucokinase (EC 2.7.1.2), encoded by M153_2710002389-t31_1-p1.

TCA cycle
- ATP + Bicarbonate + Pyruvate → ADP + H+ + Oxaloacetate + Phosphate in the cytoplasm. Pyruvate carboxylase (EC 6.4.1.1), encoded by M153_44890001475-t31_1-p1.

Sphingolipid metabolism
- H+ + Palmitoyl-CoA (n-C16:0CoA) + L-Serine → 3 Dehydrosphinganine + CO2 + CoA in the cytoplasm. Serine C palmitoyltransferase (EC 2.3.1.50), encoded by (M153_4900002287-t31_1-p1 and M153_880007894-t31_1-p1) or M153_4900002287-t31_1-p1.

Lipid & Cell Wall Metabolism
- CTP + H+ + 0.02 Phosphatidate (Saureus) → 0.02 CDPdiacylglycerol (Saureus) + Diphosphate in the cytoplasm. CDP-Diacylglycerol synthetase (Saureus), encoded by M153_13780002107-t31_1-p1.

Quinone Biosynthesis
- 4-Hydroxybenzoate + All-trans-Octaprenyl diphosphate (5 repeating units) → 3 Hexaprenyl 4 hydroxybenzoate + Diphosphate in the cytoplasm. HBZOPT6, encoded by M153_110001842-t31_1-p1 or M153_66960001119-t31_1-p1.
- 2-Octaprenyl-6-hydroxyphenol (5 repeating units) + S-Adenosyl-L-methionine → 2-Octaprenyl-6-methoxyphenol (5 repeating units) + S-Adenosyl-L-homocysteine + H+ in the cytoplasm. OHPHM6n, encoded by M153_3420002183-t31_1-p1.

Nitrite metabolism
- Nitrate + Reduced thioredoxin → H2O + Nitrite + Oxidized thioredoxin in the cytoplasm. NTRARz, encoded by M153_54830001324-t31_1-p1.

One carbon pool by folate
- Folate + H+ + NADPH → 7,8-Dihydrofolate + NADP+ in the cytoplasm. Folate reductase (EC 1.5.1.3), encoded by M153_4900005145-t31_1-p1.
- 7,8-Dihydrofolate + H+ + NADH → NAD+ + 5,6,7,8-Tetrahydrofolate in the cytoplasm. Dihydrofolate reductase (NAD+) (EC 1.5.1.3), encoded by M153_4900005145-t31_1-p1.

Translation
- 2 H+ + Alpha-D-Ribose 5-phosphate + Uracil → H2O + Pseudouridine 5 phosphate C9H11N2O9P in the cytoplasm. Pseudouridylate synthase, encoded by M153_1960007616-t31_1-p1.

Central Metabolism
- FAD + Glycerol 3-phosphate → Dihydroxyacetone phosphate + FADH2 in the cytoplasm. Glycerol-3-phosphate dehydrogenase (FAD) (EC 1.1.99.5, 1.1.5.3), encoded by M153_2299000267-t31_1-p1.

N-Glycan biosynthesis
- Dolichol phosphate C15H27O4P + GDP-D-mannose → Dolichyl phosphate D mannose + GDP in the cytoplasm. Dolichyl-phosphate beta-D-mannosyltransferase, encoded by M153_210007846-t31_1-p1.

Alternate Carbon, Butanediol Metabolism
- R Acetoin + CoA + NAD+ → Acetaldehyde + Acetyl-CoA + H+ + NADH in the cytoplasm. Acetoin dehydrogenase, encoded by M153_1780006516-t31_1-p1 or M153_2500027507-t31_1-p1.

Glycolysis/Gluconeogensis/Butanoate metabolism
- H+ + Pyruvate + Thiamine diphosphate → 2-(alpha-Hydroxyethyl)thiamine diphosphate + CO2 in the cytoplasm. Acetolactate synthase (step 1), no gene assigned.

Amino acids and related molecules
- Reduced glutathione + H2O → Cys Gly + L-Glutamate in the extracellular. Gamma glutamyltransferase (EC 3.4.19.13), no gene assigned.

SUC transport
- ATP [cytoplasm] + H2O [cytoplasm] + Sucrose [extracellular] → ADP [cytoplasm] + H+ [cytoplasm] + Phosphate [cytoplasm] + Sucrose [cytoplasm]. Sucrose transport in via ABC transport, no gene assigned.

Phosphoglycerolipid metabolism
- CTP + H+ + 1-(9Z)-octadecenoyl,2-hexadecanoyl-sn-glycerol 3-phosphate → CDP-1-(11Z)-octadecenoyl,2-hexadecanoyl-sn-glycerol + Diphosphate in the cytoplasm. CDP-diacylglycerol synthase (18:1(9Z)/16:0), no gene assigned.

Redox Metabolism
- 2 H+ [cytoplasm] + Menaquinol 8 [cytoplasm] + 0.5 O2 [cytoplasm] → H2O [cytoplasm] + 2 H+ [extracellular] + Menaquinone 8 [cytoplasm]. CYTBD2, no gene assigned.

Selenoamino acid metabolism
- 6 Reduced ferredoxin + Selenite → 6 Oxidized ferredoxin + 3 H2O + 6 H+ + Selenide in the cytoplasm. Selenite:ferredoxin oxidoreductase, cytosol (EC 1.8.7.1), no gene assigned.

Pyruvate metabolism;Glyoxylate metabolism
- 2 Reduced ferredoxin → 2 Oxidized ferredoxin + Hydrogen + 2 H+ in the cytoplasm. (FeFe)-hydrogenase, cytoplasm (EC 1.12.7.2, 1.12.99.-), no gene assigned.

Transport, ABC system
- ATP [cytoplasm] + H2O [cytoplasm] + Urea [extracellular] → ADP [cytoplasm] + H+ [cytoplasm] + Phosphate [cytoplasm] + Urea [cytoplasm]. Urea transport via ABC system (periplasm), encoded by M153_544000377-t31_1-p1.

Inorganic Ion Transport and Metabolism
- ATP [cytoplasm] + Fe(III)dicitrate [extracellular] + H2O [cytoplasm] → ADP [cytoplasm] + 2 Citrate [cytoplasm] + Iron (Fe3+) [cytoplasm] + H+ [cytoplasm] + Phosphate [cytoplasm]. Iron transport from ferric-dicitrate via ABC system (periplasm), encoded by M153_13100013916-t31_1-p1.
- ATP [cytoplasm] + H2O [cytoplasm] + Tungstate [extracellular] → ADP [cytoplasm] + H+ [cytoplasm] + Phosphate [cytoplasm] + Tungstate [cytoplasm]. Tungstate transport via ABC system (periplasm) (EC 3.6.3.55), encoded by M153_5000037947-t31_1-p1.

Glycolysis / Gluconeogenesis;Alanine and aspartate metabolism
- 2-(alpha-Hydroxyethyl)thiamine diphosphate + Lipoamide → S-Acetyldihydrolipoamide + Thiamine diphosphate in the cytoplasm. Pyruvate dehydrogenase (lipoamide), chloroplast irreversible (EC 1.2.4.1), encoded by M153_1780006516-t31_1-p1 and M153_2350009056-t31_1-p1.

Porphyrin and chlorophyll metabolism
- Heme O C49H56FeN4O5 + NADH + O2 → H2O + Heme A C49H55FeN4O6 + NAD+ in the cytoplasm. Heme O monooxygenase  mitochondrial, encoded by M153_16050001744-t31_1-p1.

Carotenoid biosynthesis
- Alpha-Carotene [thylakoid] + H+ [cytoplasm] + NADPH [cytoplasm] + O2 [cytoplasm] → Alpha-Cryptoxanthin [thylakoid] + H2O [cytoplasm] + NADP+ [cytoplasm]. Alpha-carotene hydroxylase (alpha-cryptoxanthin forming), encoded by M153_288920003-t31_1-p1.
- H+ [cytoplasm] + NADPH [cytoplasm] + O2 [cytoplasm] + Zeinoxanthin [thylakoid] → H2O [cytoplasm] + Lutein [thylakoid] + NADP+ [cytoplasm]. Zeinoxanthin hydroxylase (EC 1.14.99.45), encoded by M153_288920003-t31_1-p1.

Pentose phosphate pathway;Carbon fixation
- D-Erythrose 4-phosphate + D-Xylulose 5-phosphate → Beta-D-Fructose 6-phosphate + Glyceraldehyde 3-phosphate in the cytoplasm. Transketolase 2 (EC 2.2.1.1), encoded by M153_110006077-t31_1-p1.

Carbon fixation
- Dihydroxyacetone phosphate + D-Erythrose 4-phosphate → Sedoheptulose 1,7-bisphosphate in the cytoplasm. Sedoheptulose 1,7-bisphosphate D-glyceraldehyde-3-phosphate-lyase (EC 4.1.2.13), encoded by M153_7370004195-t31_1-p1.

Vitamin B6 metabolism
- Pyridoxamine + Pyruvate → L-Alanine + Pyridoxal in the cytoplasm. Pyridoxamine-pyruvic transaminase, no gene assigned.
- H2O + O2 + Pyridoxamine → Hydrogen peroxide + Ammonium + Pyridoxal in the cytoplasm. Pyridoxamine:oxygen oxidoreductase (deaminating) (EC 1.4.3.5), no gene assigned.

Butanoate metabolism
- CO2 + H2O → H+ + Bicarbonate in the cytoplasm. HCO3 equilibration reaction (EC 4.2.1.1), no gene assigned.

Amino acid metabolism: Proline and Arginine metabolism
- Agmatine + H2O → N-Carbamoylputrescine + Ammonium in the cytoplasm. Agmatine deiminase, no gene assigned.

Glyoxylate Metabolism
- 2 Glyoxylate + H+ → 2-Hydroxy-3-oxopropanoate + CO2 in the cytoplasm. Glyoxalate carboligase (EC 4.1.1.47), no gene assigned.
- Glyoxylate + H+ + NADPH → Glycolate + NADP+ in the cytoplasm. Glycolate dehydrogenase (NADP) (EC 1.1.1.79), no gene assigned.

Nicotinate and nicotinamide metabolism
- ATP + 2 H+ + NMN → NAD+ + Diphosphate in the cytoplasm. ATP:nicotinamide-nucleotide adenylyltransferase (EC 2.7.7.1, 2.7.7.18), no gene assigned.

Transport, mitochondria
- → DGDP + DGTP + H+ in the cytoplasm. Deoxynucleotide carrier (dgtp), mitochondrial, no gene assigned.

Nitrogen metabolism
- H2O + 2 H+ + (-)-Ureidoglycolate → CO2 + Glyoxylate + 2 Ammonium in the cytoplasm. Ureidoglycolate hydrolase (EC 3.5.3.19, 3.5.1.116), no gene assigned.
- N-Carbamoylputrescine + 2 H2O + 2 H+ → Bicarbonate + Ammonium + Putrescine in the cytoplasm. N-carbamoylputrescine amidohydrolase, no gene assigned.

Amino acid metabolism: Alanine, Aspartate and Glutamate metabolism
- 2-Oxoglutarate + 2 Reduced ferredoxin + L-Glutamine + 2 H+ → 2 Oxidized ferredoxin + 2 L-Glutamate in the cytoplasm. Glutamate synthase (ferredoxin), no gene assigned.

Photorespiration/Glyoxylate Degredation
- Glycine + H2O + NAD+ → Glyoxylate + H+ + NADH + Ammonium in the cytoplasm. Gylcine dehydrogenase (deamidating), no gene assigned.

Glyoxylate and dicarboxylate metabolism
- 2-Hydroxy-3-oxopropanoate + H+ + NADPH → (R)-Glycerate + NADP+ in the cytoplasm. Tartronate semialdehyde reductase (NADP), no gene assigned.

Amino acid metabolism: Histidine metabolism
- 3 H2O + L-Histidine → Formamide + L-Glutamate + Ammonium in the cytoplasm. Histidine degradation to glu l, no gene assigned.

Pyridoxine Metabolism
- 2 H2O + Ammonium + 0.5 O2 + Pyridoxal → 2 Hydrogen peroxide + Pyridoxamine in the cytoplasm. Pyridoxal oxidase (EC 1.4.3.5), no gene assigned.

Glucan Metabolism
- Beta-1,3/1,4-glucan (Barley, n=6, Glc beta1->3,4 Glc) + 5 H2O → 6 D-Glucose in the cytoplasm. Glucan hydrolysis by beta-1,4- and beta-1,3 glucosidase, no gene assigned.
- Beta-1,3/1,4-glucan (Barley, n=1500, Glc beta1->3,4 Glc) + 249 H2O → 250 Beta-1,3/1,4-glucan (Barley, n=6, Glc beta1->3,4 Glc) in the extracellular. Glucan hydrolysis by beta-1,4- and beta-1,3 glucosidase, no gene assigned.

Nucleotides and nucleic acids
- 2 H2O + O2 + Urate → Allantoin + CO2 + Hydrogen peroxide in the cytoplasm. Uricase (EC 1.7.3.3), no gene assigned.